Latilactobacillus_sakei_ELA214065_testmultiplegenomes (TheMEMOLab/SalmonMicrobialGenomeAtlas_SMGA): Cholesterol metabolism
Organism: Latilactobacillus sakei
4 reactions and 3 genes.

- Dimethylallyl diphosphate + Isopentenyl diphosphate => Geranyl diphosphate + Diphosphate in the cytosol. Dimethylallyltranstransferase (EC 2.5.1.1), no gene assigned.
- Geranyl diphosphate + Isopentenyl diphosphate => Farnesyl diphosphate + Diphosphate in the cytosol. Geranyltranstransferase (EC 2.5.1.10), encoded by Latilactobacillus_sakei_ELA214065__testmultiplegenomes.RAST.CDS.824.
- Farnesyl diphosphate + Isopentenyl diphosphate => Diphosphate + trans,trans,cis-Geranylgeranyl diphosphate in the cytosol. Farnesyltranstransferase (Trans, Trans, Cis-Geranylgeranyl Diphosphate-Generating) (EC 2.5.1.-), encoded by Latilactobacillus_sakei_ELA214065__testmultiplegenomes.RAST.CDS.1268.
- CoA + (R)-mevalonate + 2 NADP+ <=> 2 H+ + Hydroxymethylglutaryl-CoA + 2 NADPH in the cytosol. (R)-Mevalonate:NADP+ Oxidoreductase (Coa Acylating), encoded by Latilactobacillus_sakei_ELA214065__testmultiplegenomes.RAST.CDS.1489.